Cardiolipin Biosynthesis CL(a-13:0/i-24:0/i-22:0/i-21:0) (SMP0049102, PW050010)

Organism: Homo sapiens
Category: Disease

Description:
Cardiolipin (CL) is an important component of the inner mitochondrial membrane where it constitutes about 20% of the total lipid composition. It is essential for the optimal function of numerous enzymes that are involved in mitochondrial energy metabolism. (Wikipedia) Cardiolipin biosynthesis occurs mainly in the mitochondria, but there also exists an alternative synthesis route for CDP-diacylglycerol that takes place in the endoplasmic reticulum. This second route may supplement this pathway. All membrane-localized enzymes are coloured dark green in the image. First, dihydroxyacetone phosphate (or glycerone phosphate) from glycolysis is used by the cytosolic enzyme glycerol-3-phosphate dehydrogenase [NAD(+)] to synthesize sn-glycerol 3-phosphate. Second, the mitochondrial outer membrane enzyme glycerol-3-phosphate acyltransferase esterifies an acyl-group to the sn-1 position of sn-glycerol 3-phosphate to form 1-acyl-sn-glycerol 3-phosphate (lysophosphatidic acid or LPA). Third, the enzyme 1-acyl-sn-glycerol-3-phosphate acyltransferase converts LPA into phosphatidic acid (PA or 1,2-diacyl-sn-glycerol 3-phosphate) by esterifying an acyl-group to the sn-2 position of the glycerol backbone. PA is then transferred to the inner mitochondrial membrane to continue cardiolipin synthesis. Fourth, magnesium-dependent phosphatidate cytidylyltransferase catalyzes the conversion of PA into CDP-diacylglycerol. Fifth, CDP-diacylglycerol--glycerol-3-phosphate 3-phosphatidyltransferase synthesizes phosphatidylglycerophosphate (PGP). Sixth, phosphatidylglycerophosphatase and protein-tyrosine phosphatase dephosphorylates PGP to form phosphatidylglycerol (PG). Last, cardiolipin synthase catalyzes the synthesis of cardiolipin by transferring a phosphatidyl group from a second CDP-diacylglycerol to PG. It requires a divalent metal cation cofactor. Newly synthesized cardiolipins undergo remodeling, a process carried out by the enzyme tafazzin. A mutated tafazzin gene disrupts this post-synthetic remodeling and causes Barth syndrome (BTHS), an X-linked human disease (PMID: 16973164). BTHS patients seem to lack acyl specificity and consequently, many potential cardiolipin species can exist (PMID: 16226238).

Proteins:
Phosphatidate cytidylyltransferase 2 (CDS2, O95674); Cardiolipin synthase (CRLS1, Q9UJA2); CDP-diacylglycerol--glycerol-3-phosphate 3-phosphatidyltransferase, mitochondrial (PGS1, Q32NB8); Glycerol-3-phosphate acyltransferase 1, mitochondrial (GPAM, Q9HCL2); Glycerol-3-phosphate dehydrogenase [NAD(+)], cytoplasmic (GPD1, P21695); Phosphatidylglycerophosphatase and protein-tyrosine phosphatase 1 (PTPMT1, Q8WUK0); 1-acyl-sn-glycerol-3-phosphate acyltransferase epsilon (AGPAT5, Q9NUQ2)

Metabolites:
Anteisotridecanoyl-CoA; CDP-DG(a-13:0/i-24:0); CDP-DG(i-22:0/i-21:0); CL(a-13:0/i-24:0/i-22:0/i-21:0); Coenzyme A; Cytidine monophosphate; Cytidine triphosphate; Dihydroxyacetone phosphate; Glycerol 3-phosphate; Hydrogen Ion; Isotetracosanoyl-CoA; LPA(a-13:0/0:0); NAD; NADH; PA(a-13:0/i-24:0); PG(a-13:0/i-24:0); PGP(a-13:0/i-24:0); Phosphate; Pyrophosphate; Water

Reactions and transport:
1. NADH + Dihydroxyacetone phosphate + Hydrogen Ion => NAD + Glycerol 3-phosphate; catalysed by Glycerol-3-phosphate dehydrogenase [NAD(+)], cytoplasmic (GPD1)
2. Anteisotridecanoyl-CoA + Glycerol 3-phosphate => Coenzyme A + LPA(a-13:0/0:0); catalysed by Glycerol-3-phosphate acyltransferase 1, mitochondrial (GPAM)
3. Isotetracosanoyl-CoA + LPA(a-13:0/0:0) => Coenzyme A + PA(a-13:0/i-24:0); catalysed by 1-acyl-sn-glycerol-3-phosphate acyltransferase epsilon (AGPAT5)
4. PA(a-13:0/i-24:0) + Cytidine triphosphate => CDP-DG(a-13:0/i-24:0) + Pyrophosphate; catalysed by Phosphatidate cytidylyltransferase 2 (CDS2); EC 2.7.7.41
5. CDP-DG(a-13:0/i-24:0) + Glycerol 3-phosphate => Cytidine monophosphate + PGP(a-13:0/i-24:0); catalysed by CDP-diacylglycerol--glycerol-3-phosphate 3-phosphatidyltransferase, mitochondrial (PGS1); EC 2.7.8.5
6. Water + PGP(a-13:0/i-24:0) => PG(a-13:0/i-24:0) + Phosphate; catalysed by Phosphatidylglycerophosphatase and protein-tyrosine phosphatase 1 (PTPMT1)
7. PG(a-13:0/i-24:0) + CDP-DG(i-22:0/i-21:0) => Cytidine monophosphate + CL(a-13:0/i-24:0/i-22:0/i-21:0); catalysed by Cardiolipin synthase (CRLS1)

Linked pathways:
Glycolysis via Dihydroxyacetone phosphate

References:
PMID 16678169, PMID 21173190, PMID 22409430, PMID 18238778, PMID 16460752, PMID 24549054, PMID 7772607, PMID 14702039, PMID 17974005